GLYCEROLIPID METABOLISM in an organism or community that the file does not name
Subsystem of Reduced_model_CF_ZeLa_P8_Bio148 (LewisLabUCSD/iCHO3K), a genome-scale metabolic model of an organism or community that the file does not name. It holds 9 reactions and 20 genes.

1. 1-acylglycerol-3-phosphate O-acyltransferase 1 (AGPAT1)
   rtotal2coa c + lysophosphatidic acid → coenzyme a + phosphatidate(2-)  (cytosol)
   Genes: Agpat1 or Agpat2 or Agpat3 or Agpat4 or Agpat5 or Gpat4

2. phosphatidic acid phosphatase (PPAP)
   h2o + phosphatidate(2-) → phosphate + Diacylglycerol  (cytosol)
   Genes: Plpp3 or Plpp1 or Plpp2 or Plpp5

3. diacylglycerol acyltransferase (DGAT)
   Diacylglycerol + rtotal3coa c → coenzyme a + triglyceride  (cytosol)
   Genes: Dgat2 or Dgat1

4. Triacylglycerol Lipase (LPS)
   h2o + triglyceride → proton + Diacylglycerol + r total 3 position  (cytosol)
   Genes: Lpl or Pnpla3 or Pnpla2

5. lipase (LPS2)
   h2o + Diacylglycerol → proton + monoacylglycerol 2 + rtotal c  (cytosol)
   Genes: Lipe

6. Acylglycerol Lipase (LPS3)
   h2o + monoacylglycerol 2 → proton + glycerol + r total 2 position  (cytosol)
   Genes: Lipe

7. Glyceraldehyde oxidoreductase (NADP) (r0245)
   nicotinamide adenine dinucleotide phosphate + glycerol ⇌ proton + nicotinamide adenine dinucleotide phosphate - reduced + d-glyceraldehyde  (cytosol)
   Genes: Akr1a1 or Akr1b1 or Akr1b8

8. dihydroxyacetone phosphate acyltransferase (DHAPA)
   dihydroxyacetone phosphate + rtotalcoa c → coenzyme a + Dihydroxyacetone phosphate acyl ester  (cytosol)
   Genes: Gnpat

9. Triacylglycerol Lipase, extracellular (LPSe)
   h2o + triglyceride → proton + Diacylglycerol + r total 3 position  (extracellular space)
   Genes: Lpl or Lipe

Genes: Akr1a1, Akr1b1, Akr1b8, Agpat1, Agpat2, Agpat3, Agpat4, Agpat5, Gpat4, Dgat2, Dgat1, Gnpat, Lpl, Pnpla3, Pnpla2, Lipe, Plpp3, Plpp1, Plpp2, Plpp5